Tepidimicrobiaceae_MAG_04__testmultiplegenomes_RAST_fbamodel_SEED_model (TheMEMOLab/SalmonMicrobialGenomeAtlas_SMGA): Amino sugar and nucleotide sugar metabolism
Organism: an organism or community that the file does not name
8 reactions and 8 genes.
The model file names no subsystems; reactions are grouped by the subsystem or pathway that their identifiers have in BiGG, VMH, KEGG or MetaCyc, so a group may be only a fragment of its pathway.

- NADP + UDP-MurNAc ⇌ NADPH + H+ + UDP-N-acetylglucosamine enolpyruvate in the cytosol_0. UDP-N-acetylmuramate:NADP+ oxidoreductase (EC 1.1.1.158, 1.3.1.98), encoded by Tepidimicrobiaceae_MAG_04__testmultiplegenomes.RAST.CDS.895.
- Acetyl-CoA + D-Glucosamine1-phosphate → CoA + H+ + N-Acetyl-D-glucosamine1-phosphate in the cytosol_0. Acetyl-CoA:D-glucosamine-1-phosphate N-acetyltransferase (EC 2.3.1.157), encoded by Tepidimicrobiaceae_MAG_04__testmultiplegenomes.RAST.CDS.1003 and Tepidimicrobiaceae_MAG_04__testmultiplegenomes.RAST.CDS.1003.
- UTP + N-Acetyl-D-glucosamine1-phosphate → PPi + UDP-N-acetylglucosamine in the cytosol_0. UTP:N-acetyl-alpha-D-glucosamine-1-phosphate uridylyltransferase (EC 2.7.7.23), encoded by Tepidimicrobiaceae_MAG_04__testmultiplegenomes.RAST.CDS.1003 and Tepidimicrobiaceae_MAG_04__testmultiplegenomes.RAST.CDS.1003.
- H2O + UDP-N-acetylglucosamine → UDP + N-Acetyl-D-mannosamine in the cytosol_0. UDP-N-acetyl-D-glucosamine 2-epimerase (EC 3.2.1.183, 5.1.3.14), encoded by Tepidimicrobiaceae_MAG_04__testmultiplegenomes.RAST.CDS.344.
- UDP-N-acetylglucosamine ⇌ UDP-N-acetyl-D-mannosamine in the cytosol_0. UDP-N-acetyl-D-glucosamine 2-epimerase (EC 5.1.3.14), encoded by Tepidimicrobiaceae_MAG_04__testmultiplegenomes.RAST.CDS.344.
- UDP-N-acetylglucosamine + Phosphoenolpyruvate → Phosphate + UDP-N-acetylglucosamine enolpyruvate in the cytosol_0. Phosphoenolpyruvate UDP N acetyl D glucosamine 1 carboxyvinyl transferase (EC 2.5.1.7), encoded by Tepidimicrobiaceae_MAG_04__testmultiplegenomes.RAST.CDS.1107 or Tepidimicrobiaceae_MAG_04__testmultiplegenomes.RAST.CDS.392 or Tepidimicrobiaceae_MAG_04__testmultiplegenomes.RAST.CDS.1328.
- D-Glucosamine1-phosphate ⇌ D-Glucosamine phosphate in the cytosol_0. D-Glucosamine 1-phosphate 1,6-phosphomutase (EC 5.4.2.10), encoded by Tepidimicrobiaceae_MAG_04__testmultiplegenomes.RAST.CDS.978.
- H2O + D-Glucosamine phosphate → NH3 + D-fructose-6-phosphate in the cytosol_0. D glucosamine 6 phosphate aminohydrolase ketol isomerizing (EC 3.5.99.6), encoded by Tepidimicrobiaceae_MAG_04__testmultiplegenomes.RAST.CDS.924.